# Trehalose Degradation I (Low Osmolarity) (SMP0355471, PW361270)

Organism: Escherichia coli O157:H7 str. Sakai
Category: Metabolite Pathway / Metabolic
Propagated by homology from SMP0002109

## Summary
In E.coli, trehalose can be only synthesized with high osmolarity, and if the osmolarity is low, then the source of trehalose can be only obtained from external via transportation with trehalose PTS permease. However, sugar can be degraded with both low or high osmolarity in E.coli. Glucokinase can phosphorylate free gluocose into glucose-6-phosphate and both glucose-6-phosphate moieties enter glycolysis.

## References
PMID 8083158, PMID 7610040, PMID 9278503, PMID 9023215, PMID 9205837, PMID 2457575, PMID 2411636, PMID 2960675, PMID 7608078, PMID 8764513